# Metabolic pathways - Odobenus rosmarus divergens (Pacific walrus) (part 2 of 15)
KEGG pathway oro01100
Organism: Odobenus rosmarus divergens (Pacific walrus) (Eukaryotes > Animals > Mammals > Carnivora)
Genes are placed on KEGG's reference pathway by orthology. The organism may not use every step.

N-glycan precursor biosynthesis (module M00055, complete in this genome)
(2) N-Acetyl-D-glucosaminyldiphosphodolichol <=> N,N'-Chitobiosyldiphosphodolichol. UDP-N-acetyl-D-glucosamine + N-Acetyl-D-glucosaminyldiphosphodolichol <=> UDP + N,N'-Chitobiosyldiphosphodolichol (R05970, EC 2.4.1.141). Catalysed by beta-1,4-N-acetylglucosaminyltransferase: ALG13 (101366864); beta-1,4-N-acetylglucosaminyltransferase: ALG14 (101366876).
(3) N,N'-Chitobiosyldiphosphodolichol <=> (GlcNAc)2 (Man)1 (PP-Dol)1. GDP-D-mannose + N,N'-Chitobiosyldiphosphodolichol <=> GDP + G00003 (R05972, EC 2.4.1.142). Catalysed by beta-1,4-mannosyltransferase: ALG1 (101374118).
(4) (GlcNAc)2 (Man)1 (PP-Dol)1 <=> (GlcNAc)2 (Man)2 (PP-Dol)1. GDP-D-mannose + G00003 <=> GDP + G00004 (R05973, EC 2.4.1.132). Catalysed by alpha-1,3/alpha-1,6-mannosyltransferase: ALG2 (101379758).
(5) (GlcNAc)2 (Man)2 (PP-Dol)1 <=> (GlcNAc)2 (Man)3 (PP-Dol)1. GDP-D-mannose + G00004 <=> GDP + G00005 (R06238, EC 2.4.1.257). Catalysed by alpha-1,3/alpha-1,6-mannosyltransferase: ALG2.
(6) (GlcNAc)2 (Man)3 (PP-Dol)1 <=> (GlcNAc)2 (Man)4 (PP-Dol)1. G00005 + GDP-D-mannose <=> G10526 + GDP (R06127, EC 2.4.1.131). Catalysed by alpha-1,2-mannosyltransferase: ALG11 (101375850).
(7) (GlcNAc)2 (Man)4 (PP-Dol)1 <=> (GlcNAc)2 (Man)5 (PP-Dol)1. G10526 + GDP-D-mannose <=> G00006 + GDP (R06128, EC 2.4.1.131). Catalysed by alpha-1,2-mannosyltransferase: ALG11.
(8) (GlcNAc)2 (Man)5 (PP-Dol)1 <=> (GlcNAc)2 (Man)6 (PP-Dol)1. Dolichyl phosphate D-mannose + G00006 <=> Dolichyl phosphate + G10595 (R06258, EC 2.4.1.258). Catalysed by alpha-1,3-mannosyltransferase: ALG3 (101377982).
(9) (GlcNAc)2 (Man)6 (PP-Dol)1 <=> (GlcNAc)2 (Man)7 (PP-Dol)1. Dolichyl phosphate D-mannose + G10595 <=> Dolichyl phosphate + G10596 (R06259, EC 2.4.1.259). Catalysed by alpha-1,2-mannosyltransferase: ALG9 (101363962).
(10) (GlcNAc)2 (Man)7 (PP-Dol)1 <=> (GlcNAc)2 (Man)8 (PP-Dol)1. Dolichyl phosphate D-mannose + G10596 <=> Dolichyl phosphate + G10597 (R06260, EC 2.4.1.260). Catalysed by alpha-1,6-mannosyltransferase: ALG12 (101363058).
(11) (GlcNAc)2 (Man)8 (PP-Dol)1 <=> (GlcNAc)2 (Man)9 (PP-Dol)1. Dolichyl phosphate D-mannose + G10597 <=> Dolichyl phosphate + G00007 (R06261, EC 2.4.1.261). Catalysed by alpha-1,2-mannosyltransferase: ALG9.
(12) From the substrate of step 1: Dolichyl phosphate <=> Dolichyl beta-D-glucosyl phosphate. UDP-glucose + Dolichyl phosphate <=> UDP + Dolichyl beta-D-glucosyl phosphate (R01005, EC 2.4.1.117). Catalysed by dolichyl-phosphate beta-glucosyltransferase: ALG5 (101369419).
(13) Dolichyl beta-D-glucosyl phosphate + (GlcNAc)2 (Man)9 (PP-Dol)1 <=> (Glc)1 (GlcNAc)2 (Man)9 (PP-Dol)1. Dolichyl D-glucosyl phosphate + G00007 <=> Dolichyl phosphate + G10598 (R06262, EC 2.4.1.267). Catalysed by alpha-1,3-glucosyltransferase: ALG6 (101381024).
(14) (Glc)1 (GlcNAc)2 (Man)9 (PP-Dol)1 <=> (Glc)2 (GlcNAc)2 (Man)9 (PP-Dol)1. Dolichyl D-glucosyl phosphate + G10598 <=> Dolichyl phosphate + G10599 (R06263, EC 2.4.1.265). Catalysed by alpha-1,3-glucosyltransferase: ALG8 (101368757).
(15) (Glc)2 (GlcNAc)2 (Man)9 (PP-Dol)1 <=> (Glc)3 (GlcNAc)2 (Man)9 (PP-Dol)1. Dolichyl D-glucosyl phosphate + G10599 <=> Dolichyl phosphate + G00008 (R06264, EC 2.4.1.256). Catalysed by alpha-1,2-glucosyltransferase: ALG10 (101366944).

Citrate cycle (TCA cycle, Krebs cycle) (module M00009, complete in this genome)
(1) Acetyl-CoA + Oxaloacetate <=> Citrate. Citrate + CoA <=> Acetyl-CoA + H2O + Oxaloacetate (R00351, EC 2.3.3.1). Catalysed by citrate synthase: CS (101366378).
(2) Citrate <=> Isocitrate. Citrate <=> cis-Aconitate + H2O (R01325, EC 4.2.1.3). Catalysed by aconitate hydratase: ACO1 (101383618), ACO2 (101385175). Then: Isocitrate <=> cis-Aconitate + H2O (R01900, EC 4.2.1.3). Catalysed by aconitate hydratase: ACO1, ACO2. Alternatively: Citrate <=> Isocitrate (R01324, EC 4.2.1.3). Catalysed by aconitate hydratase: ACO1, ACO2.
(3) Isocitrate <=> 2-Oxoglutarate. Isocitrate + NADP+ <=> Oxalosuccinate + NADPH + H+ (R01899, EC 1.1.1.42). Catalysed by isocitrate dehydrogenase: IDH2 (101375922), IDH1 (101378362). Then: Oxalosuccinate <=> 2-Oxoglutarate + CO2 (R00268, EC 1.1.1.42). Catalysed by isocitrate dehydrogenase: IDH2, IDH1. Alternatively: Isocitrate + NADP+ <=> 2-Oxoglutarate + CO2 + NADPH + H+ (R00267, EC 1.1.1.42). Catalysed by isocitrate dehydrogenase: IDH2, IDH1. Alternatively: Isocitrate + NAD+ <=> 2-Oxoglutarate + CO2 + NADH + H+ (R00709, EC 1.1.1.41). Catalysed by isocitrate dehydrogenase (NAD+): IDH3A (101365002), IDH3G (101378494), 101380358, IDH3B (101380671).
(4) 2-Oxoglutarate + Enzyme N6-(lipoyl)lysine => [Dihydrolipoyllysine-residue succinyltransferase] S-succinyldihydrolipoyllysine. 2-Oxoglutarate + Thiamin diphosphate <=> 3-Carboxy-1-hydroxypropyl-ThPP + CO2 (R00621, EC 1.2.4.2). Catalysed by 2-oxoglutarate dehydrogenase E1 component: OGDH (101362802), OGDHL (101378291). Then: 3-Carboxy-1-hydroxypropyl-ThPP + Enzyme N6-(lipoyl)lysine <=> [Dihydrolipoyllysine-residue succinyltransferase] S-succinyldihydrolipoyllysine + Thiamin diphosphate (R03316, EC 1.2.4.2). Catalysed by 2-oxoglutarate dehydrogenase E1 component: OGDH, OGDHL. Alternatively: 2-Oxoglutarate + Enzyme N6-(lipoyl)lysine <=> [Dihydrolipoyllysine-residue succinyltransferase] S-succinyldihydrolipoyllysine + CO2 (R01700, EC 1.2.4.2). Catalysed by 2-oxoglutarate dehydrogenase E1 component: OGDH, OGDHL.
(5) [Dihydrolipoyllysine-residue succinyltransferase] S-succinyldihydrolipoyllysine => Succinyl-CoA + Enzyme N6-(dihydrolipoyl)lysine. Succinyl-CoA + Enzyme N6-(dihydrolipoyl)lysine <=> CoA + [Dihydrolipoyllysine-residue succinyltransferase] S-succinyldihydrolipoyllysine (R02570, EC 2.3.1.61). Catalysed by 2-oxoglutarate dehydrogenase E2 component (dihydrolipoamide succinyltransferase): DLST (101370309).
(6) Enzyme N6-(dihydrolipoyl)lysine <=> Enzyme N6-(lipoyl)lysine. Enzyme N6-(dihydrolipoyl)lysine + NAD+ <=> Enzyme N6-(lipoyl)lysine + NADH + H+ (R07618, EC 1.8.1.4). Catalysed by dihydrolipoyl dehydrogenase: DLD (101382945).
(7) Succinyl-CoA <=> Succinate. GTP + Succinate + CoA <=> GDP + Orthophosphate + Succinyl-CoA (R00432, EC 6.2.1.4). Catalysed by succinyl-CoA synthetase alpha subunit: SUCLG1 (101386849); succinyl-CoA synthetase beta subunit: SUCLA2 (101363513), SUCLG2 (101384946). Alternatively: ITP + Succinate + CoA <=> IDP + Orthophosphate + Succinyl-CoA (R00727, EC 6.2.1.4). Catalysed by succinyl-CoA synthetase alpha subunit: SUCLG1; succinyl-CoA synthetase beta subunit: SUCLA2, SUCLG2.
(8) Succinate <=> Fumarate. Quinone + Succinate <=> Hydroquinone + Fumarate (R02164, EC 1.3.5.1). Catalysed by succinate dehydrogenase (ubiquinone) flavoprotein subunit: SDHA (101382073); succinate dehydrogenase (ubiquinone) iron-sulfur subunit: SDHB (101380075); succinate dehydrogenase (ubiquinone) cytochrome b560 subunit: SDHC (101369754), 101372902; succinate dehydrogenase (ubiquinone) membrane anchor subunit: SDHD (101369783).
(9) Fumarate <=> (S)-Malate. (S)-Malate <=> Fumarate + H2O (R01082, EC 4.2.1.2). Catalysed by fumarate hydratase, class II: FH (101363872).
(10) (S)-Malate <=> Oxaloacetate. (S)-Malate + NAD+ <=> Oxaloacetate + NADH + H+ (R00342, EC 1.1.1.37). Catalysed by malate dehydrogenase: MDH1 (101376601); malate dehydrogenase: MDH2 (101365091), 101366862, 101376545, 101376965.

Pentose phosphate pathway (Pentose phosphate cycle) (module M00004, complete in this genome)
(1) beta-D-Glucose 6-phosphate <=> D-Glucono-1,5-lactone 6-phosphate. beta-D-Glucose 6-phosphate + NADP+ <=> D-Glucono-1,5-lactone 6-phosphate + NADPH + H+ (R02736, EC 1.1.1.363, 1.1.1.49). Catalysed by glucose-6-phosphate 1-dehydrogenase: G6PD (101384675); hexose-6-phosphate dehydrogenase: H6PD (101384136). Alternatively: beta-D-Glucose 6-phosphate + NAD+ <=> D-Glucono-1,5-lactone 6-phosphate + NADH + H+ (R10907, EC 1.1.1.363). Catalysed by glucose-6-phosphate 1-dehydrogenase: G6PD.
(2) D-Glucono-1,5-lactone 6-phosphate <=> 6-Phospho-D-gluconate. D-Glucono-1,5-lactone 6-phosphate + H2O <=> 6-Phospho-D-gluconate (R02035, EC 3.1.1.31). Catalysed by 6-phosphogluconolactonase: PGLS (101367170); hexose-6-phosphate dehydrogenase: H6PD.
(3) 6-Phospho-D-gluconate <=> D-Ribulose 5-phosphate. 6-Phospho-D-gluconate + NADP+ <=> D-Ribulose 5-phosphate + CO2 + NADPH + H+ (R01528, EC 1.1.1.44). Catalysed by 6-phosphogluconate dehydrogenase: PGD (101385835). Alternatively: 6-Phospho-D-gluconate + NAD+ <=> D-Ribulose 5-phosphate + CO2 + NADH + H+ (R10221, EC 1.1.1.343). Catalysed by 6-phosphogluconate dehydrogenase: PGD.
(4) D-Ribulose 5-phosphate <=> D-Xylulose 5-phosphate (R01529, EC 5.1.3.1). Catalysed by ribulose-phosphate 3-epimerase: RPE (101375187).
(5) From the product of step 3: D-Ribulose 5-phosphate <=> D-Ribose 5-phosphate. D-Ribose 5-phosphate <=> D-Ribulose 5-phosphate (R01056, EC 5.3.1.6). Catalysed by ribose 5-phosphate isomerase A: RPIA (101365864).
(6) D-Ribose 5-phosphate + D-Xylulose 5-phosphate <=> Sedoheptulose 7-phosphate + D-Glyceraldehyde 3-phosphate. Sedoheptulose 7-phosphate + D-Glyceraldehyde 3-phosphate <=> D-Ribose 5-phosphate + D-Xylulose 5-phosphate (R01641, EC 2.2.1.1). Catalysed by transketolase: TKTL2 (101365043), TKTL1 (101383224), TKT (101384839).
(7) Sedoheptulose 7-phosphate + D-Glyceraldehyde 3-phosphate <=> D-Erythrose 4-phosphate + D-Fructose 6-phosphate (R08575, EC 2.2.1.2). Catalysed by transaldolase: TALDO1 (101375476).
(8) D-Erythrose 4-phosphate + D-Xylulose 5-phosphate <=> D-Fructose 6-phosphate + D-Glyceraldehyde 3-phosphate. D-Fructose 6-phosphate + D-Glyceraldehyde 3-phosphate <=> D-Erythrose 4-phosphate + D-Xylulose 5-phosphate (R01067, EC 2.2.1.1). Catalysed by transketolase: TKTL2, TKTL1, TKT.
(9) D-Fructose 6-phosphate <=> alpha-D-Glucose 6-phosphate. alpha-D-Glucose 6-phosphate <=> D-Fructose 6-phosphate (R13199, EC 5.3.1.9). Catalysed by glucose-6-phosphate isomerase: GPI (101366065).
(10) alpha-D-Glucose 6-phosphate <=> beta-D-Glucose 6-phosphate (R02739, EC 5.3.1.9). Catalysed by glucose-6-phosphate isomerase: GPI.

Glycolysis (Embden-Meyerhof pathway), glucose => pyruvate (module M00001, complete in this genome)
(1) alpha-D-Glucose <=> alpha-D-Glucose 6-phosphate. ATP + alpha-D-Glucose <=> ADP + alpha-D-Glucose 6-phosphate (R01786, EC 2.7.1.1, 2.7.1.2). Catalysed by hexokinase: HK1 (101373969), HKDC1 (101374267), HK3 (101383196), HK2 (101384043); glucokinase: GCK (101383256). Alternatively: alpha-D-Glucose + ADP <=> alpha-D-Glucose 6-phosphate + AMP (R09085, EC 2.7.1.147). Catalysed by ADP-dependent glucokinase: ADPGK (101378614).
(2) alpha-D-Glucose 6-phosphate <=> D-Fructose 6-phosphate. Reaction R13199 (GPI), as in step 9 of module M00004.
(3) D-Fructose 6-phosphate <=> D-Fructose 1,6-bisphosphate. ATP + D-Fructose 6-phosphate <=> ADP + D-Fructose 1,6-bisphosphate (R00756, EC 2.7.1.11). Catalysed by 6-phosphofructokinase 1: PFKM (101369284), PFKP (101373850), PFKL (101387008).
(4) D-Fructose 1,6-bisphosphate <=> Glycerone phosphate + D-Glyceraldehyde 3-phosphate (R01068, EC 4.1.2.13). Catalysed by fructose-bisphosphate aldolase, class I: ALDOB (101367220), ALDOA (101383750), ALDOC (101386776).
(5) Glycerone phosphate <=> D-Glyceraldehyde 3-phosphate. D-Glyceraldehyde 3-phosphate <=> Glycerone phosphate (R01015, EC 5.3.1.1). Catalysed by triosephosphate isomerase (TIM): TPI1 (101372927).
(6) D-Glyceraldehyde 3-phosphate <=> 3-Phospho-D-glyceroyl phosphate. D-Glyceraldehyde 3-phosphate + Orthophosphate + NAD+ <=> 3-Phospho-D-glyceroyl phosphate + NADH + H+ (R01061, EC 1.2.1.12). Catalysed by glyceraldehyde 3-phosphate dehydrogenase (phosphorylating): 101363102, GAPDH (101364556), 101366299, 101366853, 101372056, 101380793, 101382994, 101385013; glyceraldehyde-3-phosphate dehydrogenase (phosphorylating), spermatogenic: GAPDHS (101369302).
(7) 3-Phospho-D-glyceroyl phosphate <=> 3-Phospho-D-glycerate. ATP + 3-Phospho-D-glycerate <=> ADP + 3-Phospho-D-glyceroyl phosphate (R01512, EC 2.7.2.3). Catalysed by phosphoglycerate kinase: PGK2 (101372051), PGK1 (101377343).
(8) 3-Phospho-D-glycerate <=> 2-Phospho-D-glycerate. 2-Phospho-D-glycerate <=> 3-Phospho-D-glycerate (R01518, EC 5.4.2.11). Catalysed by 2,3-bisphosphoglycerate-dependent phosphoglycerate mutase: PGAM1 (101364821), PGAM2 (101382093); bisphosphoglycerate/phosphoglycerate mutase: BPGM (101365932).
(9) 2-Phospho-D-glycerate <=> Phosphoenolpyruvate. 2-Phospho-D-glycerate <=> Phosphoenolpyruvate + H2O (R00658, EC 4.2.1.11). Catalysed by enolase 1/2/3: ENO2 (101373774), ENO1 (101382702), ENO3 (101385590); enolase 4: ENO4 (101376393).
(10) Phosphoenolpyruvate <=> Pyruvate. ATP + Pyruvate <=> ADP + Phosphoenolpyruvate (R00200, EC 2.7.1.40). Catalysed by pyruvate kinase: PKM (101382111); pyruvate kinase isozymes R/L: PKLR (101364399).

O-glycan biosynthesis, mannose type (core M3) (module M00872, complete in this genome)
(1) Dolichyl phosphate D-mannose + [Protein]-L-serine <=> (Man)1 (Ser/Thr)1. Dolichyl phosphate D-mannose + [Protein]-L-serine <=> Dolichyl phosphate + G13027 (R07620, EC 2.4.1.109). Catalysed by dolichyl-phosphate-mannose-protein mannosyltransferase: POMT1 (101367697), POMT2 (101384613).
(2) (Man)1 (Ser/Thr)1 <=> (GlcNAc)1 (Man)1 (Ser/Thr)1. UDP-N-acetyl-D-glucosamine + G13027 <=> UDP + G13087 (R11407, EC 2.4.1.312). Catalysed by protein O-mannose beta-1,4-N-acetylglucosaminyltransferase: POMGNT2 (101374856).
(3) (GlcNAc)1 (Man)1 (Ser/Thr)1 <=> O-mannose core M3. G13087 + UDP-N-acetyl-D-galactosamine <=> O-mannose core M3 + UDP (R12292, EC 2.4.1.313). Catalysed by beta-1,3-N-acetylgalactosaminyltransferase 2: B3GALNT2 (101372831).
(4) O-mannose core M3 <=> Phospho-core M3. O-mannose core M3 + ATP <=> Phospho-core M3 + ADP (R12293, EC 2.7.1.183). Catalysed by glycoprotein-mannosyl O6-kinase: POMK (101370967).
(5) New starting compound: CTP + D-Ribitol 5-phosphate <=> CDP-ribitol. CTP + D-Ribitol 5-phosphate <=> Diphosphate + CDP-ribitol (R02921, EC 2.7.7.40). Catalysed by D-ribitol-5-phosphate cytidylyltransferase: CRPPA (101376511).
(6) CDP-ribitol + Phospho-core M3 <=> (GalNAc)1 (GlcNAc)1 (Man)1 (Rib-ol)1 (P)2 (Ser/Thr)1. Phospho-core M3 + CDP-ribitol <=> G13093 + CMP (R12294, EC 2.7.8.-). Catalysed by fukutin: FKTN (101380428).
(7) (GalNAc)1 (GlcNAc)1 (Man)1 (Rib-ol)1 (P)2 (Ser/Thr)1 <=> (GalNAc)1 (GlcNAc)1 (Man)1 (Rib-ol)2 (P)3 (Ser/Thr)1. G13093 + CDP-ribitol <=> G13094 + CMP (R12295, EC 2.7.8.-). Catalysed by fukutin-related protein: FKRP (101369912).
(8) (GalNAc)1 (GlcNAc)1 (Man)1 (Rib-ol)2 (P)3 (Ser/Thr)1 <=> (GalNAc)1 (GlcNAc)1 (Man)1 (Rib-ol)2 (Xyl)1 (P)3 (Ser/Thr)1. UDP-D-xylose + G13094 <=> UDP + G13095 (R12244, EC 2.4.2.61). Catalysed by alpha-dystroglycan beta1,4-xylosyltransferase: RXYLT1 (101385557).
(9) (GalNAc)1 (GlcNAc)1 (Man)1 (Rib-ol)2 (Xyl)1 (P)3 (Ser/Thr)1 <=> (GalNAc)1 (GlcA)1 (GlcNAc)1 (Man)1 (Rib-ol)2 (Xyl)1 (P)3 (Ser/Thr)1. G13095 + UDP-D-glucuronate <=> G13096 + UDP (R12296, EC 2.4.1.-). Catalysed by beta-1,4-glucuronyltransferase 1: B4GAT1 (101369271).
(10) (GalNAc)1 (GlcA)1 (GlcNAc)1 (Man)1 (Rib-ol)2 (Xyl)1 (P)3 (Ser/Thr)1 <=> (GalNAc)1 (GlcA)1 (GlcNAc)1 (Man)1 (Rib-ol)2 (Xyl)2 (P)3 (Ser/Thr)1. G13096 + UDP-D-xylose <=> G13097 + UDP (R12297, EC 2.4.2.-). Catalysed by glycosyltransferase-like protein LARGE: LARGE1 (101372767), LARGE2 (101386584).
(11) (GalNAc)1 (GlcA)1 (GlcNAc)1 (Man)1 (Rib-ol)2 (Xyl)2 (P)3 (Ser/Thr)1 <=> (GalNAc)1 (GlcA)2 (GlcNAc)1 (Man)1 (Rib-ol)2 (Xyl)2 (P)3 (Ser/Thr)1. G13097 + UDP-D-glucuronate <=> G13098 + UDP (R12298, EC 2.4.1.-). Catalysed by glycosyltransferase-like protein LARGE: LARGE1, LARGE2.

De novo purine biosynthesis, PRPP + glutamine => IMP (module M00048, complete in this genome)
(1) 5-Phospho-alpha-D-ribose 1-diphosphate + L-Glutamine <=> 5-Phosphoribosylamine. 5-Phosphoribosylamine + Diphosphate + L-Glutamate <=> L-Glutamine + 5-Phospho-alpha-D-ribose 1-diphosphate + H2O (R01072, EC 2.4.2.14). Catalysed by amidophosphoribosyltransferase: PPAT (101382993).
(2) 5-Phosphoribosylamine <=> 5'-Phosphoribosylglycinamide. ATP + 5-Phosphoribosylamine + Glycine <=> ADP + Orthophosphate + 5'-Phosphoribosylglycinamide (R04144, EC 6.3.4.13). Catalysed by phosphoribosylamine--glycine ligase / phosphoribosylglycinamide formyltransferase / phosphoribosylformylglycinamidine cyclo-ligase: GART (101384632).
(3) 5'-Phosphoribosylglycinamide <=> 5'-Phosphoribosyl-N-formylglycinamide. 10-Formyltetrahydrofolate + 5'-Phosphoribosylglycinamide <=> Tetrahydrofolate + 5'-Phosphoribosyl-N-formylglycinamide (R04325, EC 2.1.2.2). Catalysed by phosphoribosylamine--glycine ligase / phosphoribosylglycinamide formyltransferase / phosphoribosylformylglycinamidine cyclo-ligase: GART.
(4) 5'-Phosphoribosyl-N-formylglycinamide <=> 2-(Formamido)-N1-(5'-phosphoribosyl)acetamidine. ATP + 5'-Phosphoribosyl-N-formylglycinamide + L-Glutamine + H2O <=> ADP + Orthophosphate + 2-(Formamido)-N1-(5'-phosphoribosyl)acetamidine + L-Glutamate (R04463, EC 6.3.5.3). Catalysed by phosphoribosylformylglycinamidine synthase: PFAS (101379713).
(5) 2-(Formamido)-N1-(5'-phosphoribosyl)acetamidine <=> Aminoimidazole ribotide. ATP + 2-(Formamido)-N1-(5'-phosphoribosyl)acetamidine <=> ADP + Orthophosphate + Aminoimidazole ribotide (R04208, EC 6.3.3.1). Catalysed by phosphoribosylamine--glycine ligase / phosphoribosylglycinamide formyltransferase / phosphoribosylformylglycinamidine cyclo-ligase: GART.
(6) Aminoimidazole ribotide <=> 5-Carboxyamino-1-(5-phospho-D-ribosyl)imidazole. Reaction R07404. No gene is listed for this step.
(7) 5-Carboxyamino-1-(5-phospho-D-ribosyl)imidazole <=> 1-(5-Phospho-D-ribosyl)-5-amino-4-imidazolecarboxylate. Reaction R07405. No gene is listed for this step.
- Alternative to steps 6-7: Aminoimidazole ribotide <=> 1-(5-Phospho-D-ribosyl)-5-amino-4-imidazolecarboxylate. 1-(5-Phospho-D-ribosyl)-5-amino-4-imidazolecarboxylate <=> Aminoimidazole ribotide + CO2 (R04209, EC 4.1.1.21). Catalysed by phosphoribosylaminoimidazole carboxylase / phosphoribosylaminoimidazole-succinocarboxamide synthase: PAICS (101383279).
(8) 1-(5-Phospho-D-ribosyl)-5-amino-4-imidazolecarboxylate <=> 1-(5'-Phosphoribosyl)-5-amino-4-(N-succinocarboxamide)-imidazole. ATP + 1-(5-Phospho-D-ribosyl)-5-amino-4-imidazolecarboxylate + L-Aspartate <=> ADP + Orthophosphate + 1-(5'-Phosphoribosyl)-5-amino-4-(N-succinocarboxamide)-imidazole (R04591, EC 6.3.2.6). Catalysed by phosphoribosylaminoimidazole carboxylase / phosphoribosylaminoimidazole-succinocarboxamide synthase: PAICS.
(9) 1-(5'-Phosphoribosyl)-5-amino-4-(N-succinocarboxamide)-imidazole <=> 1-(5'-Phosphoribosyl)-5-amino-4-imidazolecarboxamide. 1-(5'-Phosphoribosyl)-5-amino-4-(N-succinocarboxamide)-imidazole <=> Fumarate + 1-(5'-Phosphoribosyl)-5-amino-4-imidazolecarboxamide (R04559, EC 4.3.2.2). Catalysed by adenylosuccinate lyase: ADSL (101366282).
(10) 1-(5'-Phosphoribosyl)-5-amino-4-imidazolecarboxamide <=> 1-(5'-Phosphoribosyl)-5-formamido-4-imidazolecarboxamide. 10-Formyltetrahydrofolate + 1-(5'-Phosphoribosyl)-5-amino-4-imidazolecarboxamide <=> Tetrahydrofolate + 1-(5'-Phosphoribosyl)-5-formamido-4-imidazolecarboxamide (R04560, EC 2.1.2.3). Catalysed by phosphoribosylaminoimidazolecarboxamide formyltransferase / IMP cyclohydrolase: ATIC (101364100).
(11) 1-(5'-Phosphoribosyl)-5-formamido-4-imidazolecarboxamide <=> IMP. IMP + H2O <=> 1-(5'-Phosphoribosyl)-5-formamido-4-imidazolecarboxamide (R01127, EC 3.5.4.10). Catalysed by phosphoribosylaminoimidazolecarboxamide formyltransferase / IMP cyclohydrolase: ATIC.

Lysine degradation, lysine => saccharopine => acetoacetyl-CoA (module M00032, complete in this genome)
(1) L-Lysine <=> N6-(L-1,3-Dicarboxypropyl)-L-lysine. N6-(L-1,3-Dicarboxypropyl)-L-lysine + NADP+ + H2O <=> L-Lysine + 2-Oxoglutarate + NADPH + H+ (R00716, EC 1.5.1.8). Catalysed by alpha-aminoadipic semialdehyde synthase: AASS (101383022).
(2) N6-(L-1,3-Dicarboxypropyl)-L-lysine <=> L-2-Aminoadipate 6-semialdehyde. N6-(L-1,3-Dicarboxypropyl)-L-lysine + NAD+ + H2O <=> L-Glutamate + L-2-Aminoadipate 6-semialdehyde + NADH + H+ (R02313, EC 1.5.1.9). Catalysed by alpha-aminoadipic semialdehyde synthase: AASS.
(3) L-2-Aminoadipate 6-semialdehyde <=> L-2-Aminoadipate. L-2-Aminoadipate 6-semialdehyde + NAD+ + H2O <=> L-2-Aminoadipate + NADH + H+ (R03102, EC 1.2.1.31). Catalysed by aldehyde dehydrogenase family 7 member A1: ALDH7A1 (101372739). Alternatively: L-2-Aminoadipate 6-semialdehyde + NADP+ + H2O <=> L-2-Aminoadipate + NADPH + H+ (R03103, EC 1.2.1.31). Catalysed by aldehyde dehydrogenase family 7 member A1: ALDH7A1.
(4) L-2-Aminoadipate <=> 2-Oxoadipate. L-2-Aminoadipate + 2-Oxoglutarate <=> 2-Oxoadipate + L-Glutamate (R01939, EC 2.6.1.39). Catalysed by kynurenine/2-aminoadipate aminotransferase: AADAT (101379671).
(5) 2-Oxoadipate + Enzyme N6-(lipoyl)lysine => [Dihydrolipoyllysine-residue succinyltransferase] S-glutaryldihydrolipoyllysine. 2-Oxoadipate + Enzyme N6-(lipoyl)lysine <=> [Dihydrolipoyllysine-residue succinyltransferase] S-glutaryldihydrolipoyllysine + CO2 (R01940, EC 1.2.4.-). Catalysed by 2-oxoadipate dehydrogenase E1 component: DHTKD1 (101364717). Alternatively: 2-Oxoadipate + Thiamin diphosphate <=> 4-Carboxy-1-hydroxybutyryl-ThPP + CO2 (R13166, EC 1.2.4.-). Catalysed by 2-oxoadipate dehydrogenase E1 component: DHTKD1. Then: 4-Carboxy-1-hydroxybutyryl-ThPP + Enzyme N6-(lipoyl)lysine <=> [Dihydrolipoyllysine-residue succinyltransferase] S-glutaryldihydrolipoyllysine + Thiamin diphosphate (R13167, EC 1.2.4.-). Catalysed by 2-oxoadipate dehydrogenase E1 component: DHTKD1.
(6) [Dihydrolipoyllysine-residue succinyltransferase] S-glutaryldihydrolipoyllysine => Glutaryl-CoA. Glutaryl-CoA + Enzyme N6-(dihydrolipoyl)lysine <=> CoA + [Dihydrolipoyllysine-residue succinyltransferase] S-glutaryldihydrolipoyllysine (R02571, EC 2.3.1.61). Catalysed by 2-oxoglutarate dehydrogenase E2 component (dihydrolipoamide succinyltransferase): DLST.
- Alternative to steps 5-6: 2-Oxoadipate <=> Glutaryl-CoA. 2-Oxoadipate + CoA + NAD+ <=> Glutaryl-CoA + CO2 + NADH + H+ (R01933, EC 1.2.1.-). Catalysed by dihydrolipoyl dehydrogenase: DLD; 2-oxoglutarate dehydrogenase E2 component (dihydrolipoamide succinyltransferase): DLST; 2-oxoadipate dehydrogenase E1 component: DHTKD1.
(7) New starting compound: Enzyme N6-(dihydrolipoyl)lysine <=> Enzyme N6-(lipoyl)lysine. Reaction R07618 (DLD), as in step 6 of module M00009.
(8) From the product of step 6: Glutaryl-CoA <=> Crotonoyl-CoA. Glutaryl-CoA + Electron-transferring flavoprotein <=> Crotonoyl-CoA + Reduced electron-transferring flavoprotein + CO2 (R02488, EC 1.3.8.6). Catalysed by glutaryl-CoA dehydrogenase: GCDH (101373533).
(9) Crotonoyl-CoA <=> (S)-3-Hydroxybutanoyl-CoA. Reaction R03026 (ECHS1, EHHADH, HADHA), as in step 26 of module M00087.
(10) (S)-3-Hydroxybutanoyl-CoA <=> Acetoacetyl-CoA. Reaction R01975 (HADH, EHHADH), as in step 27 of module M00087.

Methionine salvage pathway (module M00034, complete in this genome)
(1) L-Methionine <=> S-Adenosyl-L-methionine. Orthophosphate + Diphosphate + S-Adenosyl-L-methionine <=> ATP + L-Methionine + H2O (R00177, EC 2.5.1.6). Catalysed by S-adenosylmethionine synthetase: MAT2B (101364137), MAT2A (101381144), MAT1A (101382810).
(2) S-Adenosyl-L-methionine <=> S-Adenosylmethioninamine. S-Adenosyl-L-methionine + H+ <=> S-Adenosylmethioninamine + CO2 (R00178, EC 4.1.1.50). Catalysed by S-adenosylmethionine decarboxylase: AMD1 (101383790).
(3) S-Adenosylmethioninamine <=> 5'-Methylthioadenosine. S-Adenosylmethioninamine + Putrescine <=> 5'-Methylthioadenosine + Spermidine (R01920, EC 2.5.1.16). Catalysed by spermidine synthase: SRM (101363066).
(4) 5'-Methylthioadenosine <=> 5-Methylthio-D-ribose. Reaction R01401. No gene is listed for this step.
(5) 5-Methylthio-D-ribose <=> S-Methyl-5-thio-D-ribose 1-phosphate. Reaction R04143. No gene is listed for this step.
- Alternative to steps 4-5: 5'-Methylthioadenosine <=> S-Methyl-5-thio-D-ribose 1-phosphate. 5'-Methylthioadenosine + Orthophosphate <=> Adenine + S-Methyl-5-thio-D-ribose 1-phosphate (R01402, EC 2.4.2.28). Catalysed by 5'-methylthioadenosine phosphorylase: MTAP (101377064); purine-nucleoside/S-methyl-5'-thioadenosine phosphorylase / adenosine deaminase: LACC1 (101365535).
(6) S-Methyl-5-thio-D-ribose 1-phosphate <=> S-Methyl-5-thio-D-ribulose 1-phosphate (R04420, EC 5.3.1.23). Catalysed by methylthioribose-1-phosphate isomerase: MRI1 (101379607).
(7) S-Methyl-5-thio-D-ribulose 1-phosphate <=> 2,3-Diketo-5-methylthiopentyl-1-phosphate. S-Methyl-5-thio-D-ribulose 1-phosphate <=> 2,3-Diketo-5-methylthiopentyl-1-phosphate + H2O (R07392, EC 4.2.1.109). Catalysed by methylthioribulose-1-phosphate dehydratase: APIP (101371904).
(8) 2,3-Diketo-5-methylthiopentyl-1-phosphate <=> 2-Hydroxy-3-keto-5-methylthiopentenyl-1-phosphate. Reaction R07393. No gene is listed for this step.
(9) 2-Hydroxy-3-keto-5-methylthiopentenyl-1-phosphate <=> 1,2-Dihydroxy-5-(methylthio)pent-1-en-3-one. Reaction R07394. No gene is listed for this step.
- Alternative to steps 8-9: 2,3-Diketo-5-methylthiopentyl-1-phosphate <=> 1,2-Dihydroxy-5-(methylthio)pent-1-en-3-one. 2,3-Diketo-5-methylthiopentyl-1-phosphate + H2O <=> 1,2-Dihydroxy-5-(methylthio)pent-1-en-3-one + Orthophosphate (R07395, EC 3.1.3.77). Catalysed by enolase-phosphatase E1: ENOPH1 (101377341).
(10) 1,2-Dihydroxy-5-(methylthio)pent-1-en-3-one <=> 4-Methylthio-2-oxobutanoic acid. 1,2-Dihydroxy-5-(methylthio)pent-1-en-3-one + Oxygen <=> 4-Methylthio-2-oxobutanoic acid + Formate (R07364, EC 1.13.11.54). Catalysed by 1,2-dihydroxy-3-keto-5-methylthiopentene dioxygenase: ADI1 (101384523).
(11) 4-Methylthio-2-oxobutanoic acid <=> L-Methionine. 4-Methylthio-2-oxobutanoic acid + L-Glutamate <=> L-Methionine + 2-Oxoglutarate (R07396, EC 2.6.1.5). Catalysed by tyrosine aminotransferase: TAT (101362086).

GPI-anchor biosynthesis, core oligosaccharide (module M00065, complete in this genome)
(1) 1-Phosphatidyl-D-myo-inositol <=> (GlcNAc)1 (Ino-P)1. UDP-N-acetyl-D-glucosamine + 1-Phosphatidyl-D-myo-inositol <=> UDP + G00143 (R05916, EC 2.4.1.198). Catalysed by phosphatidylinositol N-acetylglucosaminyltransferase subunit A: PIGA (101371858); phosphatidylinositol N-acetylglucosaminyltransferase subunit H: PIGH (101364968); phosphatidylinositol N-acetylglucosaminyltransferase subunit C: PIGC (101380546); phosphatidylinositol N-acetylglucosaminyltransferase subunit Q: PIGQ (101376524); phosphatidylinositol N-acetylglucosaminyltransferase subunit P: PIGP (101368007), 101381701; dolichol phosphate-mannose biosynthesis regulatory protein: DPM2 (101368288); phosphatidylinositol N-acetylglucosaminyltransferase subunit Y: 101365038, 101373145, 101386881, PIGY (105757545).
(2) (GlcNAc)1 (Ino-P)1 <=> (GlcN)1 (Ino-P)1. G00143 + H2O <=> G00144 + Acetate (R05917, EC 3.5.1.89). Catalysed by N-acetylglucosaminylphosphatidylinositol deacetylase: PIGL (101372356).
(3) (GlcN)1 (Ino-P)1 <=> (GlcN)1 (Ino(acyl)-P)1. G00144 + Palmitoyl-CoA <=> G00145 + CoA (R05918, EC 2.3.-.-). Catalysed by glucosaminylphosphatidylinositol acyltransferase: PIGW (101371270).
(4) (GlcN)1 (Ino(acyl)-P)1 <=> (GlcN)1 (Ino(acyl)-P)1 (Man)1. Dolichyl phosphate D-mannose + G00145 <=> Dolichyl phosphate + G00146 (R05919, EC 2.4.1.-). Catalysed by GPI mannosyltransferase 1 subunit M: PIGM (101378189); GPI mannosyltransferase 1 subunit X: PIGX (101369359).
(5) (GlcN)1 (Ino(acyl)-P)1 (Man)1 <=> (GlcN)1 (Ino(acyl)-P)1 (Man)2. G00146 + Dolichyl phosphate D-mannose <=> G13128 + Dolichyl phosphate (R12350, EC 2.4.1.-). Catalysed by GPI mannosyltransferase 2: PIGV (101372829).
(6) (GlcN)1 (Ino(acyl)-P)1 (Man)2 <=> (GlcN)1 (Ino(acyl)-P)1 (Man)2 (EtN)1 (P)1. G13128 + Phosphatidylethanolamine <=> G00148 + 1,2-Diacyl-sn-glycerol (R12351, EC 2.7.-.-). Catalysed by GPI ethanolamine phosphate transferase 1: PIGN (101371668).
